Nitrogen cycle - Cryptomeria japonica (Japanese cedar)
KEGG pathway cjf01310
Organism: Cryptomeria japonica (Japanese cedar) (Eukaryotes > Plants > other Seed plants > Cypress family)
The steps and any description are KEGG's general ones. This genome's genes are matched to them by orthology.
Class: Pathway map

Reactions:
Nitrate => Nitrite. Nitrite + NADP+ + H2O <=> Nitrate + NADPH + H+ (R00796, EC 1.7.1.2, 1.7.1.3). Catalysed by nitrate reductase (NAD(P)H): 131078681.

Modules complete in this genome:
Assimilatory nitrate reduction, nitrate => ammonia (M00531)
